Path2Models BMID000000140530: Isoquinoline alkaloid biosynthesis
Organism: Bacillus licheniformis (strain DSM 13 / ATCC 14580)
2 reactions and 2 genes.
The model assigns no subsystems; reactions are grouped by the KEGG pathway of their KEGG reaction, so a group may be only a fragment of its pathway. Arrows are two-way because the pipeline did not curate directions.

1. L-tyrosine:2-oxoglutarate aminotransferase (MNXR32524_i), EC 2.6.1.1, 2.6.1.5, 2.6.1.57, 2.6.1.9
   2-oxoglutarate + L-tyrosine zwitterion ⇌ 3-(4-hydroxyphenyl)pyruvate + L-glutamate  (intracellular)
   Genes: BL02746 or BL02769

2. L-Tyrosine:oxygen oxidoreductase (deaminating) (MNXR14134_i), EC 1.4.3.2
   H(+) + H2O + dioxygen + L-tyrosine zwitterion ⇌ H(+) + NH4(+) + 3-(4-hydroxyphenyl)pyruvate + hydrogen peroxide  (intracellular)
   Genes: BL02746 or BL02769